Pathway: 2-Oxocarboxylic acid metabolism - Methanosphaera stadtmanae
KEGG pathway mst01210
Organism: Methanosphaera stadtmanae (Prokaryotes > Archaea > Methanobacteriota > Methanosphaera)
The steps and any description are KEGG's general ones. This genome's genes are matched to them by orthology.
Class: Pathway map

2-Oxocarboxylic acids, also called 2-oxo acids and alpha-keto acids, are the most elementary set of metabolites that includes pyruvate (2-oxopropanoate), 2-oxobutanoate, oxaloacetate (2-oxosuccinate) and 2-oxoglutarate. This diagram illustrates the architecture of chain extension and modification reaction modules for 2-oxocarboxylic acids. The chain extension module RM001 is a tricarboxylic pathway where acetyl-CoA derived carbon is used to extend the chain length by one. The chain modification modules RM002 (including RM032) and RM033, together with a reductive amination step (RC00006 or RC00036), generate basic and branched-chain amino acids, respectively. The modification module RM030 is used in the biosynthesis of glucosinolates, a class of plant secondary metabolites, for conversion to oxime followed by addition of thio-glucose moiety. Furthermore, the chain extension from 2-oxoadipate to 2-oxosuberate is followed by coenzyme B biosynthesis in methonogenic archaea.

## 2-Oxocarboxylic acid chain extension, 2-oxoglutarate => 2-oxoadipate => 2-oxopimelate => 2-oxosuberate (module M00608, complete in this genome)
Step 1: 2-Oxoglutarate + Acetyl-CoA => (R)-2-Hydroxybutane-1,2,4-tricarboxylate. Acetyl-CoA + H2O + 2-Oxoglutarate <=> (R)-2-Hydroxybutane-1,2,4-tricarboxylate + CoA (R00271, EC 2.3.3.14). Catalysed by methanogen homocitrate synthase: leuA2 (Msp_1099).
Step 2: (R)-2-Hydroxybutane-1,2,4-tricarboxylate => (Z)-But-1-ene-1,2,4-tricarboxylate. (R)-2-Hydroxybutane-1,2,4-tricarboxylate <=> (Z)-But-1-ene-1,2,4-tricarboxylate + H2O (R03444, EC 4.2.1.114). Catalysed by methanogen homoaconitase large subunit: leuC2 (Msp_1100); methanogen homoaconitase small subunit: leuD2 (Msp_0374).
Step 3: (Z)-But-1-ene-1,2,4-tricarboxylate => Homoisocitrate. Homoisocitrate <=> (Z)-But-1-ene-1,2,4-tricarboxylate + H2O (R04371, EC 4.2.1.114). Catalysed by methanogen homoaconitase large subunit: leuC2; methanogen homoaconitase small subunit: leuD2.
- Alternative to steps 2-3: (R)-2-Hydroxybutane-1,2,4-tricarboxylate <=> Homoisocitrate (R09720, EC 4.2.1.114). Catalysed by methanogen homoaconitase large subunit: leuC2; methanogen homoaconitase small subunit: leuD2.
Step 4: Homoisocitrate => 2-Oxoadipate. Homoisocitrate + NAD+ <=> 2-Oxoadipate + CO2 + NADH + H+ (R01934, EC 1.1.1.87). Catalysed by methanogen homoisocitrate dehydrogenase: Msp_0674.
Step 5: 2-Oxoadipate + Acetyl-CoA => (R)-(Homo)2-citrate. 2-Oxoadipate + Acetyl-CoA + H2O <=> (R)-(Homo)2-citrate + CoA (R08331, EC 2.3.3.-). Catalysed by methanogen homocitrate synthase: leuA2.
Step 6: (R)-(Homo)2-citrate => cis-(Homo)2-aconitate. (R)-(Homo)2-citrate <=> cis-(Homo)2-aconitate + H2O (R10392, EC 4.2.1.114). Catalysed by methanogen homoaconitase large subunit: leuC2; methanogen homoaconitase small subunit: leuD2.
Step 7: cis-(Homo)2-aconitate => (-)-threo-Iso(homo)2-citrate. cis-(Homo)2-aconitate + H2O <=> (-)-threo-Iso(homo)2-citrate (R10393, EC 4.2.1.114). Catalysed by methanogen homoaconitase large subunit: leuC2; methanogen homoaconitase small subunit: leuD2.
- Alternative to steps 6-7: (R)-(Homo)2-citrate <=> (-)-threo-Iso(homo)2-citrate (R10391, EC 4.2.1.114). Catalysed by methanogen homoaconitase large subunit: leuC2; methanogen homoaconitase small subunit: leuD2.
Step 8: (-)-threo-Iso(homo)2-citrate => 2-Oxopimelate. (-)-threo-Iso(homo)2-citrate + NAD+ <=> 2-Oxopimelate + CO2 + NADH + H+ (R08214, EC 1.1.1.-). Catalysed by methanogen homoisocitrate dehydrogenase: Msp_0674.
Step 9: 2-Oxopimelate + Acetyl-CoA => (R)-(Homo)3-citrate. 2-Oxopimelate + Acetyl-CoA + H2O <=> (R)-(Homo)3-citrate + CoA (R08332, EC 2.3.3.-). Catalysed by methanogen homocitrate synthase: leuA2.
Step 10: (R)-(Homo)3-citrate => cis-(Homo)3-aconitate. (R)-(Homo)3-citrate <=> cis-(Homo)3-aconitate + H2O (R10395, EC 4.2.1.114). Catalysed by methanogen homoaconitase large subunit: leuC2; methanogen homoaconitase small subunit: leuD2.
Step 11: cis-(Homo)3-aconitate => (-)-threo-Iso(homo)3-citrate. cis-(Homo)3-aconitate + H2O <=> (-)-threo-Iso(homo)3-citrate (R10396, EC 4.2.1.114). Catalysed by methanogen homoaconitase large subunit: leuC2; methanogen homoaconitase small subunit: leuD2.
- Alternative to steps 10-11: (R)-(Homo)3-citrate <=> (-)-threo-Iso(homo)3-citrate (R10394, EC 4.2.1.114). Catalysed by methanogen homoaconitase large subunit: leuC2; methanogen homoaconitase small subunit: leuD2.
Step 12: (-)-threo-Iso(homo)3-citrate => 2-Oxosuberate. (-)-threo-Iso(homo)3-citrate + NAD+ <=> 2-Oxosuberate + CO2 + NADH + H+ (R08215, EC 1.1.1.-). Catalysed by methanogen homoisocitrate dehydrogenase: Msp_0674.

## Valine/isoleucine biosynthesis, pyruvate => valine / 2-oxobutanoate => isoleucine (module M00019, complete in this genome)
Step 1: Pyruvate => (S)-2-Acetolactate. (S)-2-Acetolactate + CO2 <=> 2 Pyruvate (R00226, EC 2.2.1.6). Catalysed by acetolactate synthase I/II/III large subunit: ilvB1 (Msp_0026), ilvB2 (Msp_0029), Msp_0536, Msp_0605; acetolactate synthase I/III small subunit: ilvH1 (Msp_0025), ilvH2 (Msp_0028).
Step 2: (S)-2-Acetolactate <=> 3-Hydroxy-3-methyl-2-oxobutanoic acid (R05071, EC 1.1.1.86). Catalysed by ketol-acid reductoisomerase: ilvC (Msp_0022).
Step 3: 3-Hydroxy-3-methyl-2-oxobutanoic acid => (R)-2,3-Dihydroxy-3-methylbutanoate. (R)-2,3-Dihydroxy-3-methylbutanoate + NADP+ <=> 3-Hydroxy-3-methyl-2-oxobutanoic acid + NADPH + H+ (R04440, EC 1.1.1.86). Catalysed by ketol-acid reductoisomerase: ilvC.
- Alternative to steps 2-3: (S)-2-Acetolactate => (R)-2,3-Dihydroxy-3-methylbutanoate. (R)-2,3-Dihydroxy-3-methylbutanoate + NADP+ <=> (S)-2-Acetolactate + NADPH + H+ (R04439, EC 1.1.1.86). Catalysed by ketol-acid reductoisomerase: ilvC.
Step 4: (R)-2,3-Dihydroxy-3-methylbutanoate => 3-Methyl-2-oxobutanoic acid. (R)-2,3-Dihydroxy-3-methylbutanoate <=> 3-Methyl-2-oxobutanoic acid + H2O (R04441, EC 4.2.1.9). Catalysed by dihydroxy-acid dehydratase: ilvD (Msp_1576).
Step 5: 3-Methyl-2-oxobutanoic acid <=> L-Valine. L-Valine + 2-Oxoglutarate <=> 3-Methyl-2-oxobutanoic acid + L-Glutamate (R01214, EC 2.6.1.42). Catalysed by branched-chain amino acid aminotransferase: ilvE (Msp_0015).
Step 6: New starting compound: 2-Oxobutanoate => (S)-2-Aceto-2-hydroxybutanoate. Pyruvate + 2-Oxobutanoate <=> (S)-2-Aceto-2-hydroxybutanoate + CO2 (R08648, EC 2.2.1.6). Catalysed by acetolactate synthase I/II/III large subunit: ilvB1, ilvB2, Msp_0536, Msp_0605; acetolactate synthase I/III small subunit: ilvH1, ilvH2.
Step 7: (S)-2-Aceto-2-hydroxybutanoate <=> (R)-3-Hydroxy-3-methyl-2-oxopentanoate (R05069, EC 1.1.1.86). Catalysed by ketol-acid reductoisomerase: ilvC.
Step 8: (R)-3-Hydroxy-3-methyl-2-oxopentanoate => (R)-2,3-Dihydroxy-3-methylpentanoate. (R)-2,3-Dihydroxy-3-methylpentanoate + NADP+ <=> (R)-3-Hydroxy-3-methyl-2-oxopentanoate + NADPH + H+ (R05068, EC 1.1.1.86). Catalysed by ketol-acid reductoisomerase: ilvC.
Step 9: (R)-2,3-Dihydroxy-3-methylpentanoate => (S)-3-Methyl-2-oxopentanoic acid. (R)-2,3-Dihydroxy-3-methylpentanoate <=> (S)-3-Methyl-2-oxopentanoic acid + H2O (R05070, EC 4.2.1.9). Catalysed by dihydroxy-acid dehydratase: ilvD.
Step 10: (S)-3-Methyl-2-oxopentanoic acid <=> L-Isoleucine. L-Isoleucine + 2-Oxoglutarate <=> (S)-3-Methyl-2-oxopentanoic acid + L-Glutamate (R02199, EC 2.6.1.42). Catalysed by branched-chain amino acid aminotransferase: ilvE.

## Ornithine biosynthesis, glutamate => ornithine (module M00028, complete in this genome)
Step 1: L-Glutamate => N-Acetyl-L-glutamate. Acetyl-CoA + L-Glutamate <=> CoA + N-Acetyl-L-glutamate (R00259, EC 2.3.1.1). Catalysed by glutamate N-acetyltransferase / amino-acid N-acetyltransferase: argJ (Msp_0549).
Step 2: N-Acetyl-L-glutamate => N-Acetyl-L-glutamate 5-phosphate. ATP + N-Acetyl-L-glutamate <=> ADP + N-Acetyl-L-glutamate 5-phosphate (R02649, EC 2.7.2.8). Catalysed by acetylglutamate kinase: argB (Msp_0550).
Step 3: N-Acetyl-L-glutamate 5-phosphate => N-Acetyl-L-glutamate 5-semialdehyde. N-Acetyl-L-glutamate 5-semialdehyde + Orthophosphate + NADP+ <=> N-Acetyl-L-glutamate 5-phosphate + NADPH + H+ (R03443, EC 1.2.1.38). Catalysed by N-acetyl-gamma-glutamyl-phosphate reductase: argC (Msp_0552).
Step 4: N-Acetyl-L-glutamate 5-semialdehyde => N-Acetylornithine. N-Acetylornithine + 2-Oxoglutarate <=> N-Acetyl-L-glutamate 5-semialdehyde + L-Glutamate (R02283, EC 2.6.1.11). Catalysed by acetylornithine/N-succinyldiaminopimelate aminotransferase: argD (Msp_0037).
Step 5: N-Acetylornithine => L-Ornithine. N-Acetylornithine + L-Glutamate <=> L-Ornithine + N-Acetyl-L-glutamate (R02282, EC 2.3.1.35). Catalysed by glutamate N-acetyltransferase / amino-acid N-acetyltransferase: argJ.

## Isoleucine biosynthesis, pyruvate => 2-oxobutanoate (module M00535, complete in this genome)
Step 1: Pyruvate => (R)-2-Methylmalate. Acetyl-CoA + Pyruvate + H2O <=> (R)-2-Methylmalate + CoA (R07399, EC 2.3.3.21). Catalysed by (R)-citramalate synthase: Msp_1318.
Step 2: (R)-2-Methylmalate => 2-Methylmaleate. (R)-2-Methylmalate <=> 2-Methylmaleate + H2O (R03896, EC 4.2.1.35). Catalysed by 3-isopropylmalate/(R)-2-methylmalate dehydratase large subunit: leuC1 (Msp_1486); 3-isopropylmalate/(R)-2-methylmalate dehydratase small subunit: leuD1 (Msp_1485).
Step 3: 2-Methylmaleate => D-erythro-3-Methylmalate. 2-Methylmaleate + H2O <=> D-erythro-3-Methylmalate (R03898, EC 4.2.1.35). Catalysed by 3-isopropylmalate/(R)-2-methylmalate dehydratase large subunit: leuC1; 3-isopropylmalate/(R)-2-methylmalate dehydratase small subunit: leuD1.
Step 4: D-erythro-3-Methylmalate => 2-Oxobutanoate. 2-Oxobutanoate + CO2 + NADH + H+ <=> D-erythro-3-Methylmalate + NAD+ (R00994, EC 1.1.1.85). Catalysed by 3-isopropylmalate dehydrogenase: leuB (Msp_1484).

## Leucine biosynthesis, 2-oxoisovalerate => 2-oxoisocaproate (module M00432, complete in this genome)
Step 1: 3-Methyl-2-oxobutanoic acid + Acetyl-CoA => alpha-Isopropylmalate. alpha-Isopropylmalate + CoA <=> Acetyl-CoA + 3-Methyl-2-oxobutanoic acid + H2O (R01213, EC 2.3.3.13). Catalysed by 2-isopropylmalate synthase: leuA1 (Msp_0199).
Step 2: alpha-Isopropylmalate => (2R,3S)-3-Isopropylmalate. alpha-Isopropylmalate <=> 2-Isopropylmaleate + H2O (R03968, EC 4.2.1.33). Catalysed by 3-isopropylmalate/(R)-2-methylmalate dehydratase large subunit: leuC1; 3-isopropylmalate/(R)-2-methylmalate dehydratase small subunit: leuD1. Then: (2R,3S)-3-Isopropylmalate <=> 2-Isopropylmaleate + H2O (R04001, EC 4.2.1.33). Catalysed by 3-isopropylmalate/(R)-2-methylmalate dehydratase large subunit: leuC1; 3-isopropylmalate/(R)-2-methylmalate dehydratase small subunit: leuD1.
Step 3: (2R,3S)-3-Isopropylmalate => 4-Methyl-2-oxopentanoate. (2R,3S)-3-Isopropylmalate + NAD+ <=> (2S)-2-Isopropyl-3-oxosuccinate + NADH + H+ (R04426, EC 1.1.1.85). Catalysed by 3-isopropylmalate dehydrogenase: leuB. Then: 4-Methyl-2-oxopentanoate + CO2 <=> (2S)-2-Isopropyl-3-oxosuccinate (R01652). Non-enzymatic.

## Further reactions
- L-Aspartate => 4-Phospho-L-aspartate. ATP + L-Aspartate <=> ADP + 4-Phospho-L-aspartate (R00480, EC 2.7.2.4). Catalysed by aspartate kinase: Msp_0107.
- 4-Phospho-L-aspartate => L-Aspartate 4-semialdehyde. L-Aspartate 4-semialdehyde + Orthophosphate + NADP+ <=> 4-Phospho-L-aspartate + NADPH + H+ (R02291, EC 1.2.1.11). Catalysed by aspartate-semialdehyde dehydrogenase: asd (Msp_0110).
- Links 2-Oxoglutarate + L-Phenylalanine and L-Glutamate + Phenylpyruvate. L-Phenylalanine + 2-Oxoglutarate <=> Phenylpyruvate + L-Glutamate (R00694, EC 2.6.1.1). Catalysed by aspartate aminotransferase: Msp_0510.
- Links 2-Oxoglutarate + L-Tyrosine and L-Glutamate + 3-(4-Hydroxyphenyl)pyruvate. L-Tyrosine + 2-Oxoglutarate <=> 3-(4-Hydroxyphenyl)pyruvate + L-Glutamate (R00734, EC 2.6.1.1). Catalysed by aspartate aminotransferase: Msp_0510.
- 2-Oxoglutarate => Succinyl-CoA. 2 Reduced ferredoxin + Succinyl-CoA + CO2 + 2 H+ <=> 2 Oxidized ferredoxin + 2-Oxoglutarate + CoA (R01197, EC 1.2.7.11, 1.2.7.3). Catalysed by 2-oxoglutarate/2-oxoacid ferredoxin oxidoreductase subunit alpha: korA (Msp_1389); 2-oxoglutarate/2-oxoacid ferredoxin oxidoreductase subunit beta: korB (Msp_1388); 2-oxoglutarate ferredoxin oxidoreductase subunit delta: korD (Msp_1390); 2-oxoglutarate ferredoxin oxidoreductase subunit gamma: korC (Msp_1387).
- 2-Oxoglutarate => Succinyl-CoA. 2-Oxoglutarate + CoA + NAD+ <=> Succinyl-CoA + CO2 + NADH + H+ (R08549, EC 1.2.1.105). Catalysed by dihydrolipoyl dehydrogenase: Msp_1077.
- Homoisocitrate => Oxaloglutarate. Homoisocitrate + NAD+ <=> Oxaloglutarate + NADH + H+ (R04862, EC 1.1.1.87). Catalysed by methanogen homoisocitrate dehydrogenase: Msp_0674.
- Oxaloglutarate => 2-Oxoadipate. Oxaloglutarate <=> 2-Oxoadipate + CO2 (R01936, EC 1.1.1.87). Catalysed by methanogen homoisocitrate dehydrogenase: Msp_0674.
- 2-Oxoadipate => Glutaryl-CoA. 2-Oxoadipate + CoA + NAD+ <=> Glutaryl-CoA + CO2 + NADH + H+ (R01933, EC 1.2.1.-). Catalysed by dihydrolipoyl dehydrogenase: Msp_1077.
- Pyruvate => Acetyl-CoA. Pyruvate + CoA + NAD+ <=> Acetyl-CoA + CO2 + NADH + H+ (R00209, EC 1.2.1.104). Catalysed by dihydrolipoyl dehydrogenase: Msp_1077.
- Pyruvate => Acetyl-CoA. 2 Reduced ferredoxin + Acetyl-CoA + CO2 + 2 H+ <=> 2 Oxidized ferredoxin + Pyruvate + CoA (R01196, EC 1.2.7.1, 1.2.7.11). Catalysed by pyruvate ferredoxin oxidoreductase alpha subunit: porA (Msp_0336); pyruvate ferredoxin oxidoreductase beta subunit: porB (Msp_0337); pyruvate ferredoxin oxidoreductase delta subunit: porD (Msp_0335); pyruvate ferredoxin oxidoreductase gamma subunit: porC (Msp_0334); 2-oxoglutarate/2-oxoacid ferredoxin oxidoreductase subunit alpha: korA; 2-oxoglutarate/2-oxoacid ferredoxin oxidoreductase subunit beta: korB.
- 3-Methyl-2-oxobutanoic acid => 2-Methylpropanoyl-CoA. 3-Methyl-2-oxobutanoic acid + CoA + NAD+ <=> 2-Methylpropanoyl-CoA + CO2 + NADH + H+ (R01210, EC 1.2.1.25). Catalysed by dihydrolipoyl dehydrogenase: Msp_1077.
- 2-Oxobutanoate => Propanoyl-CoA. 2 Oxidized ferredoxin + 2-Oxobutanoate + CoA <=> 2 Reduced ferredoxin + Propanoyl-CoA + CO2 + 2 H+ (R01199, EC 1.2.7.1). Catalysed by pyruvate ferredoxin oxidoreductase alpha subunit: porA; pyruvate ferredoxin oxidoreductase beta subunit: porB; pyruvate ferredoxin oxidoreductase delta subunit: porD; pyruvate ferredoxin oxidoreductase gamma subunit: porC.
- 2-Oxobutanoate <=> (S)-2-Aminobutanoate. (S)-2-Aminobutanoate + 2-Oxoglutarate <=> 2-Oxobutanoate + L-Glutamate (R10991, EC 2.6.1.42). Catalysed by branched-chain amino acid aminotransferase: ilvE.
- (S)-3-Methyl-2-oxopentanoic acid => (S)-2-Methylbutanoyl-CoA. (S)-3-Methyl-2-oxopentanoic acid + CoA + NAD+ <=> (S)-2-Methylbutanoyl-CoA + CO2 + NADH + H+ (R03171, EC 1.2.1.25). Catalysed by dihydrolipoyl dehydrogenase: Msp_1077.
- Oxaloacetate <=> L-Aspartate. L-Aspartate + 2-Oxoglutarate <=> Oxaloacetate + L-Glutamate (R00355, EC 2.6.1.1). Catalysed by aspartate aminotransferase: Msp_0510.
- alpha-Isopropylmalate => (2R,3S)-3-Isopropylmalate. (2R,3S)-3-Isopropylmalate <=> alpha-Isopropylmalate (R10170, EC 4.2.1.33). Catalysed by 3-isopropylmalate/(R)-2-methylmalate dehydratase large subunit: leuC1; 3-isopropylmalate/(R)-2-methylmalate dehydratase small subunit: leuD1.
- (2R,3S)-3-Isopropylmalate => 4-Methyl-2-oxopentanoate. (2R,3S)-3-Isopropylmalate + NAD+ <=> 4-Methyl-2-oxopentanoate + CO2 + NADH + H+ (R10052, EC 1.1.1.85). Catalysed by 3-isopropylmalate dehydrogenase: leuB.
- 4-Methyl-2-oxopentanoate <=> L-Leucine. L-Leucine + 2-Oxoglutarate <=> 4-Methyl-2-oxopentanoate + L-Glutamate (R01090, EC 2.6.1.42). Catalysed by branched-chain amino acid aminotransferase: ilvE.
- 4-Methyl-2-oxopentanoate => 3-Methylbutanoyl-CoA. 4-Methyl-2-oxopentanoate + CoA + NAD+ <=> 3-Methylbutanoyl-CoA + CO2 + NADH + H+ (R01651, EC 1.2.1.25). Catalysed by dihydrolipoyl dehydrogenase: Msp_1077.
- 2-(2'-Methylthio)ethylmalic acid <=> 3-(2'-Methylthio)ethylmalic acid (R08620, EC 4.2.1.170). Catalysed by 3-isopropylmalate/(R)-2-methylmalate dehydratase large subunit: leuC1.
- Links 2-Oxo-5-methylthiopentanoic acid and Homomethionine. 2-Oxo-5-methylthiopentanoic acid + L-Amino acid <=> Homomethionine + 2-Oxo acid (R08622, EC 2.6.1.-). Catalysed by branched-chain amino acid aminotransferase: ilvE.
- 2-(3'-Methylthio)propylmalic acid <=> 3-(3'-Methylthio)propylmalic acid (R08624, EC 4.2.1.170). Catalysed by 3-isopropylmalate/(R)-2-methylmalate dehydratase large subunit: leuC1.
- Links 2-Oxo-6-methylthiohexanoic acid and Dihomomethionine. 2-Oxo-6-methylthiohexanoic acid + L-Amino acid <=> Dihomomethionine + 2-Oxo acid (R08626, EC 2.6.1.-). Catalysed by branched-chain amino acid aminotransferase: ilvE.
- 2-(4'-Methylthio)butylmalic acid <=> 3-(4'-Methylthio)butylmalic acid (R08628, EC 4.2.1.170). Catalysed by 3-isopropylmalate/(R)-2-methylmalate dehydratase large subunit: leuC1.
- 2-(5'-Methylthio)pentylmalic acid <=> 3-(5'-Methylthio)pentylmalic acid (R08634, EC 4.2.1.170). Catalysed by 3-isopropylmalate/(R)-2-methylmalate dehydratase large subunit: leuC1.
- 2-(6'-Methylthio)hexylmalic acid <=> 3-(6'-Methylthio)hexylmalic acid (R08641, EC 4.2.1.170). Catalysed by 3-isopropylmalate/(R)-2-methylmalate dehydratase large subunit: leuC1.
- 2-(7'-Methylthio)heptylmalic acid <=> 3-(7'-Methylthio)heptylmalic acid (R08645, EC 4.2.1.170). Catalysed by 3-isopropylmalate/(R)-2-methylmalate dehydratase large subunit: leuC1.

## Modules complete in this genome
- Valine/isoleucine biosynthesis, pyruvate => valine / 2-oxobutanoate => isoleucine (M00019)
- Ornithine biosynthesis, glutamate => ornithine (M00028)
- Isoleucine biosynthesis, pyruvate => 2-oxobutanoate (M00535)
- 2-Oxocarboxylic acid chain extension, 2-oxoglutarate => 2-oxoadipate => 2-oxopimelate => 2-oxosuberate (M00608)
- Leucine biosynthesis, 2-oxoisovalerate => 2-oxoisocaproate (M00432)
- Pyruvate oxidation, pyruvate => acetyl-CoA (M00307)
